Inositol phosphate metabolism in Escherichia coli MS 115-1
Subsystem of Escherichia_29 (cgj-tang/MAMBO_MCMC_run), a genome-scale metabolic model of Escherichia coli MS 115-1. It holds 6 reactions and 4 genes.
The model file names no subsystems; reactions are grouped by the subsystem or pathway that their identifiers have in BiGG, VMH, KEGG or MetaCyc, so a group may be only a fragment of its pathway.

reaction | equation | compartment | EC | gene rule | PMID
rxn00881_c0: 1D myo Inositol 1 phosphate phosphohydrolase | H2O + Inositol 1-phosphate -> Phosphate + L-Inositol | cytosol_0 | 3.1.3.25 | fig|749537.3.peg.4114 | -
rxn07230_c0: 1-phosphatidyl-1D-myo-inositol-3,4-bisphosphate 4-phosphohydrolase | H2O + 1-Phosphatidyl-1D-myo-inositol 3,4-bisphosphate <-> Phosphate + H+ + 1-Phosphatidyl-1D-myo-inositol 3-phosphate | cytosol_0 | 3.1.3.66 | fig|749537.3.peg.427 | -
rxn03035_c0: D-myo-Inositol-3,4-bisphosphate 4-phosphohydrolase | H2O + Inositol 3,4-bisphosphate <-> Phosphate + 2 H+ + Inositol 3-phosphate | cytosol_0 | 3.1.3.66 | fig|749537.3.peg.427 | -
rxn02418_c0: myo inositol hexakisphosphate 4 phosphohydrolase | H2O + Phytate <-> Phosphate + H+ + Inositol 1,2,3,5,6-pentakisphosphate | cytosol_0 | 3.1.3.26, 3.1.3.62 | fig|749537.3.peg.1821 | -
rxn00882_c0: 1D myo Inositol 4 phosphate phosphohydrolase | H2O + Inositol 4-phosphate -> Phosphate + L-Inositol | cytosol_0 | 3.1.3.25 | fig|749537.3.peg.4114 | -
rxn02460_c0: ATP:1D-myo-inositol-1,4,5-trisphosphate 3-phosphotransferase | ATP + Ins(1,4,5)P3 <-> ADP + Inositol 1,3,4,5-tetrakisphosphate | cytosol_0 | 2.7.1.127 | fig|749537.3.peg.4513 | -

Genes: fig|749537.3.peg.4114, fig|749537.3.peg.427, fig|749537.3.peg.1821, fig|749537.3.peg.4513